Vitamin B6 metabolism in an organism or community that the file does not name
Subsystem of S63_minglc_871_04-11-2021 (andreas-wagner-uzh/community-assembly-2022), a genome-scale metabolic model of an organism or community that the file does not name. It holds 3 reactions.
The model file names no subsystems; reactions are grouped by the subsystem or pathway that their identifiers have in BiGG, VMH, KEGG or MetaCyc, so a group may be only a fragment of its pathway.

1. pyridoxamine:2-oxoglutarate aminotransferase (R05839)
   2-Oxoglutarate + pydam <=> glu-D + pydx  (cytosol)

2. Pyridoxamine:oxaloacetate aminotransferase (R01713)
   Oxaloacetate + pydam <=> L-Aspartate + pydx  (cytosol)

3. pyridoxine 5'-phosphate synthase (R05838)
   dxyl5p + 3-Amino-2-oxopropyl phosphate => 2 H2O + Phosphate + pdx5p  (cytosol)